A KEGG organism pathway
Organism: Dehalobacter sp. TBBPA1 (Prokaryotes > Bacteria > Clostridia > Dehalobacter)
Derived from the reference map by orthology, which does not show that the pathway is active here.
Only part of this genome's gene assignments is listed here.

Reactions
Orotate + 5-Phospho-alpha-D-ribose 1-diphosphate <=> Orotidine 5'-phosphate. Orotidine 5'-phosphate + Diphosphate <=> Orotate + 5-Phospho-alpha-D-ribose 1-diphosphate (R01870, EC 2.4.2.10). Catalysed by orotate phosphoribosyltransferase: pyrE (AB3489_04040).
dUDP <=> dUTP. ATP + dUDP <=> ADP + dUTP (R02331, EC 2.7.4.6). Catalysed by nucleoside-diphosphate kinase: ndk (AB3489_00580).
dTMP => dTDP. ATP + dTMP <=> ADP + dTDP (R02094, EC 2.7.4.9). Catalysed by dTMP kinase: tmk (AB3489_06630).
dTDP <=> dTTP. ATP + dTDP <=> ADP + dTTP (R02093, EC 2.7.4.6). Catalysed by nucleoside-diphosphate kinase: ndk.
UDP <=> UTP. ATP + UDP <=> ADP + UTP (R00156, EC 2.7.4.6). Catalysed by nucleoside-diphosphate kinase: ndk.
CTP <=> CDP. ATP + CDP <=> ADP + CTP (R00570, EC 2.7.4.6). Catalysed by nucleoside-diphosphate kinase: ndk.
dUMP => dUDP. ATP + dUMP <=> ADP + dUDP (R02098, EC 2.7.4.9). Catalysed by dTMP kinase: tmk.
dCDP <=> dCTP. ATP + dCDP <=> ADP + dCTP (R02326, EC 2.7.4.6). Catalysed by nucleoside-diphosphate kinase: ndk.
2'-Deoxy-5-hydroxymethylcytidine-5'-diphosphate => 2'-Deoxy-5-hydroxymethylcytidine-5'-triphosphate. 2'-Deoxy-5-hydroxymethylcytidine-5'-diphosphate + ATP <=> 2'-Deoxy-5-hydroxymethylcytidine-5'-triphosphate + ADP (R00139, EC 2.7.4.6). Catalysed by nucleoside-diphosphate kinase: ndk.

Name of this pathway: Pyrimidine metabolism - Dehalobacter sp. TBBPA1
KEGG pathway deht00240
Class: Metabolism > Nucleotide metabolism
